1410621.0 (lanl/friendlyNets): One carbon pool by folate
Organism: Lachnospiraceae bacterium AD3010
10 reactions and 8 genes.
The model file names no subsystems; reactions are grouped by the subsystem or pathway that their identifiers have in BiGG, VMH, KEGG or MetaCyc, so a group may be only a fragment of its pathway.

1. 5-methyltetrahydrofolate:NADP+ oxidoreductase (rxn00910_c0), EC 1.5.1.20
   NADP + 5-Methyltetrahydrofolate <=> NADPH + 5-10-Methylenetetrahydrofolate + H+  (cytosol)
   Genes: MCX4270035.1

2. 5,10-methylenetetrahydrofolate:NADP+ oxidoreductase (rxn00907_c0), EC 1.5.1.5
   NADP + 5-10-Methylenetetrahydrofolate <=> 5-10-Methenyltetrahydrofolate + NADPH  (cytosol)
   Genes: MCX4268262.1

3. 5,10-Methenyltetrahydrofolate 5-hydrolase(decyclizing) (rxn01211_c0), EC 3.5.4.9
   H2O + 5-10-Methenyltetrahydrofolate <=> H+ + 10-Formyltetrahydrofolate  (cytosol)
   Genes: MCX4268262.1

4. 5-Formiminotetrahydrofolate ammonia-lyase (cyclizing) (rxn01654_c0), EC 4.3.1.4
   NH3 + 5-10-Methenyltetrahydrofolate => 5-Formiminotetrahydrofolate + 2 H+  (cytosol)
   Genes: MCX4268261.1

5. rxn03005 (rxn03005_c0), EC 2.1.2.2
   N-Formyl-GAR + 2 H+ + Tetrahydrofolate <=> GAR + H2O + 5-10-Methenyltetrahydrofolate  (cytosol)
   Genes: MCX4269770.1

6. S-Aminomethyldihydrolipoylprotein:(6S)-tetrahydrofolate aminomethyltransferase (ammonia-forming) (rxn01652_c0), EC 2.1.2.10
   H2O + 5-10-Methenyltetrahydrofolate <=> H+ + 5-Formyltetrahydrofolate  (cytosol)
   Genes: MCX4270044.1

7. 5-Formyltetrahydrofolate cyclo-ligase (ADP-forming) (rxn01653_c0), EC 6.3.3.2
   5-Formyltetrahydrofolate + ATP => ADP + Phosphate + 5-10-Methenyltetrahydrofolate  (cytosol)
   Genes: MCX4268238.1

8. Formate:tetrahydrofolate ligase (ADP-forming) (rxn00690_c0), EC 6.3.4.3
   ATP + Formate + Tetrahydrofolate => ADP + Phosphate + 10-Formyltetrahydrofolate  (cytosol)
   Genes: MCX4268801.1

9. 5,6,7,8-Tetrahydrofolate:NADP+ oxidoreductase (rxn00686_c0), EC 1.5.1.3
   NADP + Tetrahydrofolate <=> NADPH + H+ + Dihydrofolate  (cytosol)
   Genes: MCX4269697.1

10. Dihydrofolate:NADP+ oxidoreductase (rxn01602_c0), EC 1.5.1.3
   Dihydrofolate + NADP <=> Folate + NADPH + H+  (cytosol)
   Genes: MCX4269697.1

Genes: MCX4270035.1, MCX4268262.1, MCX4268261.1, MCX4268238.1, MCX4268801.1, MCX4269770.1, MCX4270044.1, MCX4269697.1